N-Glycan biosynthesis in Yarrowia lipolytica
Subsystem of v4.1.2 (JBiaggi/GECKO), a genome-scale metabolic model of Yarrowia lipolytica. It holds 3 reactions and 3 genes.

reaction | equation | compartment | EC | gene rule | PMID
y000228: beta-1,4 mannosyltransferase | 5.82277 prot_Q6C3K2 + GDP-alpha-D-mannose + N,N'-diacetylchitobiosyldiphosphodolichol -> beta-D-mannosyldiacetylchitobiosyldiphosphodolichol + GDP | cytoplasm | 2.4.1.142 | YALI0E34133g | 6368538
y000360: dolichol kinase | 15.8818 prot_Q6C5D6 + CTP + dolichol -> CDP + dolichyl phosphate + H+ | cytoplasm | 2.7.1.108 | YALI0E18942g | -
y000361: dolichyl-phosphate D-mannosyltransferase | 0.0947579 prot_Q6CA34 [cytoplasm] + dolichyl phosphate [cytoplasm] + GDP-alpha-D-mannose [cytoplasm] -> dolichyl D-mannosyl phosphate [endoplasmic reticulum] + GDP [cytoplasm] | several | 2.4.1.83 | YALI0D06281g | -